Path2Models BMID000000141723: Carotenoid biosynthesis
Organism: Neisseria gonorrhoeae (strain NCCP11945)
3 reactions and 1 gene.
The model assigns no subsystems; reactions are grouped by the KEGG pathway of their KEGG reaction, so a group may be only a fragment of its pathway. Arrows are two-way because the pipeline did not curate directions.

- 2 Geranylgeranyl diphosphate <-> diphosphate(3-) + (1R,2R,3R)-prephytoene diphosphate in the intracellular. Geranylgeranyl-diphosphate:geranylgeranyl-diphosphate geranylgeranyltransferase (EC 2.5.1.32, 2.5.1.99), encoded by NGK_0978.
- diphosphate(3-) + 15-cis-phytoene <-> (1R,2R,3R)-prephytoene diphosphate in the intracellular. prephytoene diphosphate:geranylgeranyl-diphosphate geranylgeranyltransferase (EC 2.5.1.32), encoded by NGK_0978.
- diphosphate(3-) + all-trans-phytoene <-> (1R,2R,3R)-prephytoene diphosphate in the intracellular. prephytoene diphosphate:geranylgeranyl-diphosphate geranylgeranyltransferase (EC 2.5.1.32, 2.5.1.99), encoded by NGK_0978.